Bisphenol degradation in Mycobacterium sp. MOTT36Y
Subsystem of Path2Models BMID000000142754, a genome-scale metabolic model of Mycobacterium sp. MOTT36Y. It holds 1 reaction and 1 gene.
The model assigns no subsystems; reactions are grouped by the KEGG pathway of their KEGG reaction, so a group may be only a fragment of its pathway. Arrows are two-way because the pipeline did not curate directions.

reaction | equation | compartment | EC | gene rule | PMID
(4-hydroxyphenyl)ethan-1-one,NADPH:oxygen oxidoreductase (ester-forming) | H2O + 4-hydroxyphenyl acetate + NADP(+) <=> H(+) + 4'-hydroxyacetophenone + dioxygen + NADPH | intracellular | 1.14.13.84 | W7S_12815 | -